# Cardiolipin Biosynthesis CL(i-14:0/a-17:0/a-17:0/i-16:0) (SMP0061528, PW062480)

Organism: Homo sapiens
Category: Disease

## Summary
Cardiolipin (CL) is an important component of the inner mitochondrial membrane where it constitutes about 20% of the total lipid composition. It is essential for the optimal function of numerous enzymes that are involved in mitochondrial energy metabolism. (Wikipedia) Cardiolipin biosynthesis occurs mainly in the mitochondria, but there also exists an alternative synthesis route for CDP-diacylglycerol that takes place in the endoplasmic reticulum. This second route may supplement this pathway. All membrane-localized enzymes are coloured dark green in the image. First, dihydroxyacetone phosphate (or glycerone phosphate) from glycolysis is used by the cytosolic enzyme glycerol-3-phosphate dehydrogenase [NAD(+)] to synthesize sn-glycerol 3-phosphate. Second, the mitochondrial outer membrane enzyme glycerol-3-phosphate acyltransferase esterifies an acyl-group to the sn-1 position of sn-glycerol 3-phosphate to form 1-acyl-sn-glycerol 3-phosphate (lysophosphatidic acid or LPA). Third, the enzyme 1-acyl-sn-glycerol-3-phosphate acyltransferase converts LPA into phosphatidic acid (PA or 1,2-diacyl-sn-glycerol 3-phosphate) by esterifying an acyl-group to the sn-2 position of the glycerol backbone. PA is then transferred to the inner mitochondrial membrane to continue cardiolipin synthesis. Fourth, magnesium-dependent phosphatidate cytidylyltransferase catalyzes the conversion of PA into CDP-diacylglycerol. Fifth, CDP-diacylglycerol--glycerol-3-phosphate 3-phosphatidyltransferase synthesizes phosphatidylglycerophosphate (PGP). Sixth, phosphatidylglycerophosphatase and protein-tyrosine phosphatase dephosphorylates PGP to form phosphatidylglycerol (PG). Last, cardiolipin synthase catalyzes the synthesis of cardiolipin by transferring a phosphatidyl group from a second CDP-diacylglycerol to PG. It requires a divalent metal cation cofactor. Newly synthesized cardiolipins undergo remodeling, a process carried out by the enzyme tafazzin. A mutated tafazzin gene disrupts this post-synthetic remodeling and causes Barth syndrome (BTHS), an X-linked human disease (PMID: 16973164). BTHS patients seem to lack acyl specificity and consequently, many potential cardiolipin species can exist (PMID: 16226238).

## Proteins
Phosphatidate cytidylyltransferase 2 (CDS2, O95674); Cardiolipin synthase (CRLS1, Q9UJA2); CDP-diacylglycerol--glycerol-3-phosphate 3-phosphatidyltransferase, mitochondrial (PGS1, Q32NB8); Glycerol-3-phosphate acyltransferase 1, mitochondrial (GPAM, Q9HCL2); Glycerol-3-phosphate dehydrogenase [NAD(+)], cytoplasmic (GPD1, P21695); Phosphatidylglycerophosphatase and protein-tyrosine phosphatase 1 (PTPMT1, Q8WUK0); 1-acyl-sn-glycerol-3-phosphate acyltransferase epsilon (AGPAT5, Q9NUQ2)

## Metabolites
Anteisoheptadecanoyl-CoA; CDP-DG(a-17:0/i-16:0); CDP-DG(i-14:0/a-17:0); CL(i-14:0/a-17:0/a-17:0/i-16:0); Coenzyme A; Cytidine monophosphate; Cytidine triphosphate; Dihydroxyacetone phosphate; Glycerol 3-phosphate; Hydrogen Ion; Isotetradecanoyl-CoA; LPA(i-14:0/0:0); NAD; NADH; PA(i-14:0/a-17:0); PG(i-14:0/a-17:0); PGP(i-14:0/a-17:0); Phosphate; Pyrophosphate; Water

## Reactions
1. NADH + Dihydroxyacetone phosphate + Hydrogen Ion => NAD + Glycerol 3-phosphate; catalyst: Glycerol-3-phosphate dehydrogenase [NAD(+)], cytoplasmic (GPD1)
2. Isotetradecanoyl-CoA + Glycerol 3-phosphate => Coenzyme A + LPA(i-14:0/0:0); catalyst: Glycerol-3-phosphate acyltransferase 1, mitochondrial (GPAM)
3. LPA(i-14:0/0:0) + Anteisoheptadecanoyl-CoA => Coenzyme A + PA(i-14:0/a-17:0); catalyst: 1-acyl-sn-glycerol-3-phosphate acyltransferase epsilon (AGPAT5)
4. PA(i-14:0/a-17:0) + Cytidine triphosphate => CDP-DG(i-14:0/a-17:0) + Pyrophosphate; catalyst: Phosphatidate cytidylyltransferase 2 (CDS2); EC 2.7.7.41
5. CDP-DG(i-14:0/a-17:0) + Glycerol 3-phosphate => Cytidine monophosphate + PGP(i-14:0/a-17:0); catalyst: CDP-diacylglycerol--glycerol-3-phosphate 3-phosphatidyltransferase, mitochondrial (PGS1); EC 2.7.8.5
6. Water + PGP(i-14:0/a-17:0) => PG(i-14:0/a-17:0) + Phosphate; catalyst: Phosphatidylglycerophosphatase and protein-tyrosine phosphatase 1 (PTPMT1)
7. PG(i-14:0/a-17:0) + CDP-DG(a-17:0/i-16:0) => Cytidine monophosphate + CL(i-14:0/a-17:0/a-17:0/i-16:0); catalyst: Cardiolipin synthase (CRLS1)

## Linked pathways
Glycolysis via Dihydroxyacetone phosphate

## References
PMID 16678169, PMID 21173190, PMID 22409430, PMID 18238778, PMID 16460752, PMID 24549054, PMID 7772607, PMID 14702039, PMID 17974005